One subsystem of 2702.518 (emmamglass/bacterialvaginosis_interactions), a genome-scale metabolic model of Gardnerella vaginalis: 4 reactions and 2 genes.
The model file names no subsystems; reactions are grouped by the subsystem or pathway that their identifiers have in BiGG, VMH, KEGG or MetaCyc, so a group may be only a fragment of its pathway.
Identifiers like gvg:HMPREF0421_20841 are KEGG genes, often of other species, which seem to stand in for this genome's matching genes.

reaction | equation | compartment | EC | gene rule | PMID
2-phenyl-1,3-propanediol monocarbamate:NAD+ oxidoreductase | 2-Phenyl-1,3-propanediol monocarbamate + NAD <=> 3-Carbamoyl-2-phenylpropionaldehyde + NADH + H+ | cytosol | 1.1.1.1 | gvg:HMPREF0421_20841 | -
4-hydroxy-5-phenyltetrahydro-1,3-oxazin-2-one:NAD+ oxidoreductase | 4-Hydroxy-5-phenyltetrahydro-1,3-oxazin-2-one + NAD => 5-Phenyl-1,3-oxazinane-2,4-dione + NADH + H+ | cytosol | 1.1.1.1 | gvg:HMPREF0421_20841 | -
alcophosphamide:NAD+ oxidoreductase | Aldophosphamide + NADH + H+ <=> Alcophosphamide + NAD | cytosol | 1.1.1.1 | gvg:HMPREF0421_20841 | -
4-Glutathionyl Cyclophosphamide Hydrolase | GSH + Aldophosphamide <=> 4-Glutathionyl cyclophosphamide + H2O | cytosol | 2.5.1.18 | abs:AZOBR_p1130155 | -

Subsystem: Drug metabolism - cytochrome P450